AGORA2 Cutibacterium acnes HL044PA1: ROS detoxification
Organism: Cutibacterium acnes HL044PA1
3 reactions and 3 genes.

- 2 proton + 2 superoxide => Hydrogen peroxide + O2 in the cytosol. Superoxide Dismutase (EC 1.15.1.1), encoded by HMPREF9607_RS01535. KEGG R00275; MetaNetX MNXR104498.
- Hydrogen peroxide + Reduced thioredoxin => 2 Water + Oxidized thioredoxin in the cytosol. hydrogen peroxide reductase (thioredoxin) (EC 1.11.1.7), encoded by HMPREF9607_RS06270. MetaNetX MNXR84323.
- 2 Hydrogen peroxide => 2 Water + O2 in the cytosol. Hydrogen-Peroxide:Hydrogen-Peroxide Oxidoreductase Ec:1.11.1.6, encoded by HMPREF9607_RS07645. MetaNetX MNXR1045.